A KEGG organism pathway
Organism: Afipia carboxidovorans OM5 (Goettingen) (Prokaryotes > Bacteria > Alphaproteobacteria > Afipia)
The steps and any description are KEGG's general ones. This genome's genes are matched to them by orthology.

## Interactions and regulation (reference wiring, genes placed by orthology)
  cheA activates cheY/OCA5_c09860 [cheY] and cheB by phosphorylation.
  cheB activates and inhibits OCA5_c09760 [mcp] group (OCA5_c09760 [mcp], OCA5_c11830 [mcp], OCA5_c12610 [mcp], OCA5_c13410 [mcp], OCA5_c17160 [mcp], OCA5_c18060 [mcp], OCA5_c22040 [mcp]) and aer by demethylation.
  aer activates the complex of cheW + cheA.
  OCA5_c09760 [mcp] group activates the complex of cheW + cheA.
  cheY/OCA5_c09860 [cheY] acts indirectly on the complex of fliN/OCA5_c22660 [fliN] + fliM + fliG.
  The complex of fliN/OCA5_c22660 [fliN] + fliM + fliG acts indirectly on the complex of motA + motB.
  cheR activates and inhibits OCA5_c09760 [mcp] group and aer by methylation.
  OCA5_c08470 [cheZ] inhibits cheY/OCA5_c09860 [cheY] by dephosphorylation.
  fliN/OCA5_c22660 [fliN] inhibits cheY/OCA5_c09860 [cheY] by dephosphorylation.

## Genes
  OCA5_c09760: methyl-accepting chemotaxis receptor [K03406]
  OCA5_c11830: putative chemotaxis sensory transducer [K03406]
  OCA5_c12610: sensory transduction histidine kinase [K03406]
  OCA5_c13410: chemotaxis sensory transducer protein [K03406]
  OCA5_c17160: putative methyl-accepting chemotaxis protein [K03406]
  OCA5_c18060: hypothetical protein [K03406]
  OCA5_c22040: putative methyl-accepting chemotaxis protein [K03406]
  aer (OCA5_c20540): aerotaxis receptor Aer [K03776]
  cheA (OCA5_c09840): chemotaxis protein CheA [K03407; EC 2.7.13.3]
  cheW (OCA5_c09850): chemotaxis protein CheW [K03408]
  cheY (OCA5_c08820): chemotaxis protein CheY [K03413]
  OCA5_c09860: response regulator receiver domain protein [K03413]
  OCA5_c08470: hypothetical protein [K03414]
  cheB (OCA5_c09870): chemotaxis response regulator protein-glutamate methylesterase 1 [K03412; EC 3.1.1.61, 3.5.1.44]
  cheR (OCA5_c09880): chemotaxis protein methyltransferase 1 [K00575; EC 2.1.1.80]
  fliG (OCA5_c27550): flagellar motor switch protein FliG [K02410]
  fliM (OCA5_c25890): flagellar motor switch protein FliM [K02416]
  OCA5_c22660: hypothetical protein [K02417]
  fliN (OCA5_c27530): flagellar motor switch protein FliN [K02417]
  motA (OCA5_c15480): chemotaxis protein MotA [K02556]
  motB (OCA5_c15490): putative chemotaxis protein MotB [K02557]

Name of this pathway: Bacterial chemotaxis - Afipia carboxidovorans OM5 (Goettingen)
KEGG pathway ocg02030
Class: Cellular Processes > Cell motility
